Pathway: Biosynthesis of secondary metabolites - Onychostoma macrolepis (part 1 of 3)
KEGG pathway omc01110
Organism: Onychostoma macrolepis (Eukaryotes > Animals > Fishes > Cypriniformes)
Genes are placed on KEGG's reference pathway by orthology. The organism may not use every step.
Class: Pathway map

## Heme biosynthesis, animals and fungi, glycine => heme (module M00868, complete in this genome)
1. Glycine <=> 5-Aminolevulinate. Succinyl-CoA + Glycine <=> 5-Aminolevulinate + CoA + CO2 (R00830, EC 2.3.1.37). Catalysed by 5-aminolevulinate synthase: alas2 (131546322), alas1 (131549823).
2. 5-Aminolevulinate <=> Porphobilinogen. 2 5-Aminolevulinate <=> Porphobilinogen + 2 H2O (R00036, EC 4.2.1.24). Catalysed by porphobilinogen synthase: 131539474, alad (131540103).
3. Porphobilinogen <=> Hydroxymethylbilane. 4 Porphobilinogen + H2O <=> Hydroxymethylbilane + 4 Ammonia (R00084, EC 2.5.1.61). Catalysed by hydroxymethylbilane synthase: hmbsb (131520394), hmbsa (131540173).
4. Hydroxymethylbilane <=> Uroporphyrinogen III. Hydroxymethylbilane <=> Uroporphyrinogen III + H2O (R03165, EC 4.2.1.75). Catalysed by uroporphyrinogen-III synthase: uros (131551367).
5. Uroporphyrinogen III <=> Coproporphyrinogen III. Uroporphyrinogen III <=> Coproporphyrinogen III + 4 CO2 (R03197, EC 4.1.1.37). Catalysed by uroporphyrinogen decarboxylase: urod (131530520).
6. Coproporphyrinogen III <=> Protoporphyrinogen IX. Coproporphyrinogen III + Oxygen <=> Protoporphyrinogen IX + 2 CO2 + 2 H2O (R03220, EC 1.3.3.3). Catalysed by coproporphyrinogen III oxidase: cpox (131545373).
7. Protoporphyrinogen IX <=> Protoporphyrin. Protoporphyrinogen IX + 3 Oxygen <=> Protoporphyrin + 3 Hydrogen peroxide (R03222, EC 1.3.3.4). Catalysed by protoporphyrinogen/coproporphyrinogen III oxidase: ppox (131522571).
8. Protoporphyrin <=> Heme. Protoporphyrin + Fe2+ <=> Heme + 2 H+ (R00310, EC 4.98.1.1). Catalysed by protoporphyrin/coproporphyrin ferrochelatase: fech (131529361).

## C5 isoprenoid biosynthesis, mevalonate pathway (module M00095, complete in this genome)
1. Acetyl-CoA <=> Acetoacetyl-CoA. 2 Acetyl-CoA <=> CoA + Acetoacetyl-CoA (R00238, EC 2.3.1.16, 2.3.1.9). Catalysed by acetyl-CoA C-acetyltransferase: acat2 (131527123), acat1 (131548441); acetyl-CoA acyltransferase 2: acaa2 (131545485); acetyl-CoA acyltransferase: hadhb (131526915); acetyl-CoA acyltransferase 1: acaa1 (131532917).
2. Acetoacetyl-CoA + Acetyl-CoA <=> (S)-3-Hydroxy-3-methylglutaryl-CoA. (S)-3-Hydroxy-3-methylglutaryl-CoA + CoA <=> Acetyl-CoA + H2O + Acetoacetyl-CoA (R01978, EC 2.3.3.10). Catalysed by hydroxymethylglutaryl-CoA synthase: hmgcs1 (131548622).
3. (S)-3-Hydroxy-3-methylglutaryl-CoA <=> (R)-Mevalonate. (R)-Mevalonate + CoA + 2 NADP+ <=> (S)-3-Hydroxy-3-methylglutaryl-CoA + 2 NADPH + 2 H+ (R02082, EC 1.1.1.34). Catalysed by hydroxymethylglutaryl-CoA reductase (NADPH): hmgcrb (131528310), hmgcra (131540343).
4. (R)-Mevalonate <=> (R)-5-Phosphomevalonate. ATP + (R)-Mevalonate <=> ADP + (R)-5-Phosphomevalonate (R02245, EC 2.7.1.36). Catalysed by mevalonate kinase: mvk (131541395).
5. (R)-5-Phosphomevalonate <=> (R)-5-Diphosphomevalonate. ATP + (R)-5-Phosphomevalonate <=> ADP + (R)-5-Diphosphomevalonate (R03245, EC 2.7.4.2). Catalysed by phosphomevalonate kinase: pmvk (131521774).
6. (R)-5-Diphosphomevalonate <=> Isopentenyl diphosphate. ATP + (R)-5-Diphosphomevalonate <=> ADP + Orthophosphate + Isopentenyl diphosphate + CO2 (R01121, EC 4.1.1.33). Catalysed by diphosphomevalonate decarboxylase: mvda (131524881).
7. Isopentenyl diphosphate <=> Dimethylallyl diphosphate (R01123, EC 5.3.3.2). Catalysed by isopentenyl-diphosphate Delta-isomerase: idi1 (131533098).

## Ergocalciferol biosynthesis, FPP => ergosterol/ergocalciferol (module M00102, partly present)
1. trans,trans-Farnesyl diphosphate <=> Presqualene diphosphate. 2 trans,trans-Farnesyl diphosphate <=> Diphosphate + Presqualene diphosphate (R00702, EC 2.5.1.21). Catalysed by farnesyl-diphosphate farnesyltransferase: fdft1 (131527036).
2. Presqualene diphosphate <=> Squalene. Presqualene diphosphate + NADPH + H+ <=> Diphosphate + Squalene + NADP+ (R02872, EC 2.5.1.21). Catalysed by farnesyl-diphosphate farnesyltransferase: fdft1.
3. Squalene <=> (S)-2,3-Epoxysqualene. Squalene + Oxygen + [Reduced NADPH---hemoprotein reductase] <=> (S)-2,3-Epoxysqualene + [Oxidized NADPH---hemoprotein reductase] + H2O (R02874, EC 1.14.14.17). Catalysed by squalene monooxygenase: sqlea (131521851), sqleb (131525154).
4. (S)-2,3-Epoxysqualene <=> Lanosterol (R03199, EC 5.4.99.7). Catalysed by lanosterol synthase: lss (131547123).
5. Lanosterol <=> 4,4-Dimethyl-5alpha-cholesta-8,14,24-trien-3beta-ol. Lanosterol + 3 [Reduced NADPH---hemoprotein reductase] + 3 Oxygen <=> 4,4-Dimethyl-5alpha-cholesta-8,14,24-trien-3beta-ol + Formate + 3 [Oxidized NADPH---hemoprotein reductase] + 4 H2O (R05640, EC 1.14.14.154). Catalysed by sterol 14alpha-demethylase: cyp51a1 (131525479).
6. 4,4-Dimethyl-5alpha-cholesta-8,14,24-trien-3beta-ol <=> 14-Demethyllanosterol. 14-Demethyllanosterol + NADP+ <=> 4,4-Dimethyl-5alpha-cholesta-8,14,24-trien-3beta-ol + NADPH + H+ (R05639, EC 1.3.1.70). Catalysed by Delta14-sterol reductase: tm7sf2 (131548418); Delta14-sterol reductase (lamin-B receptor): lbr (131527501).
7. 14-Demethyllanosterol <=> 4alpha-Methylzymosterol-4-carboxylate. 14-Demethyllanosterol + 6 Ferrocytochrome b5 + 3 Oxygen + 6 H+ <=> 4alpha-Methylzymosterol-4-carboxylate + 6 Ferricytochrome b5 + 4 H2O (R07509, EC 1.14.18.9). Catalysed by methylsterol monooxygenase: msmo1 (131542151).
8. 4alpha-Methylzymosterol-4-carboxylate <=> 3-Keto-4-methylzymosterol. 4alpha-Methylzymosterol-4-carboxylate + NADP+ <=> 3-Keto-4-methylzymosterol + NADPH + H+ + CO2 (R07494, EC 1.1.1.170). Catalysed by sterol-4alpha-carboxylate 3-dehydrogenase (decarboxylating): nsdhl (131553857).
9. 3-Keto-4-methylzymosterol <=> 4alpha-Methylzymosterol. 3-Keto-4-methylzymosterol + NADPH + H+ <=> 4alpha-Methylzymosterol + NADP+ (R07495, EC 1.1.1.270). Catalysed by 17beta-estradiol 17-dehydrogenase / 3beta-hydroxysteroid 3-dehydrogenase: hsd17b7 (131542039).
10. 4alpha-Methylzymosterol <=> 4alpha-Carboxy-5alpha-cholesta-8,24-dien-3beta-ol. 4alpha-Methylzymosterol + 6 Ferrocytochrome b5 + 3 Oxygen + 6 H+ <=> 4alpha-Carboxy-5alpha-cholesta-8,24-dien-3beta-ol + 6 Ferricytochrome b5 + 4 H2O (R12403, EC 1.14.18.9). Catalysed by methylsterol monooxygenase: msmo1.
11. 4alpha-Carboxy-5alpha-cholesta-8,24-dien-3beta-ol <=> Zymosterone. 4alpha-Carboxy-5alpha-cholesta-8,24-dien-3beta-ol + NADP+ <=> Zymosterone + NADPH + H+ + CO2 (R12404, EC 1.1.1.170). Catalysed by sterol-4alpha-carboxylate 3-dehydrogenase (decarboxylating): nsdhl.
12. Zymosterone <=> Zymosterol. Zymosterone + NADPH + H+ <=> Zymosterol + NADP+ (R12405, EC 1.1.1.270). Catalysed by 17beta-estradiol 17-dehydrogenase / 3beta-hydroxysteroid 3-dehydrogenase: hsd17b7.
13. Zymosterol <=> Fecosterol. Reaction R04427. No gene is listed for this step.
14. Fecosterol => Episterol. Reaction R07497. No gene is listed for this step.
15. Episterol <=> 5-Dehydroepisterol. Episterol + 2 Ferrocytochrome b5 + Oxygen + 2 H+ <=> 5-Dehydroepisterol + 2 Ferricytochrome b5 + 2 H2O (R07491, EC 1.14.19.20). Catalysed by Delta7-sterol 5-desaturase: sc5d (131528423).
16. 5-Dehydroepisterol <=> Ergosta-5,7,22,24(28)-tetraen-3beta-ol. Reaction R07506. No gene is listed for this step.
17. Ergosta-5,7,22,24(28)-tetraen-3beta-ol <=> Ergosterol. Reaction R05641. No gene is listed for this step.
18. Ergosterol => Vitamin D2. Ergosterol + hn <=> Vitamin D2 (R03677). Non-enzymatic.

## Photorespiration (module M00532, partly present)
1. D-Ribulose 1,5-bisphosphate <=> 2-Phosphoglycolate + 3-Phospho-D-glycerate. Reaction R03140. No gene is listed for this step.
2. 2-Phosphoglycolate <=> Glycolate. 2-Phosphoglycolate + H2O <=> Glycolate + Orthophosphate (R01334, EC 3.1.3.18). Catalysed by phosphoglycolate phosphatase: pgp (131550509).
3. Glycolate + Oxygen <=> Glyoxylate + Hydrogen peroxide (R00475, EC 1.1.3.15). Catalysed by (S)-2-hydroxy-acid oxidase: hao1 (131523509), hao2 (131546786).
4. Hydrogen peroxide <=> Oxygen. 2 Hydrogen peroxide <=> Oxygen + 2 H2O (R00009, EC 1.11.1.6). Catalysed by catalase: cat (131534071).
5. From the product of step 3: Glyoxylate + L-Glutamate <=> 2-Oxoglutarate + Glycine. Glycine + 2-Oxoglutarate <=> Glyoxylate + L-Glutamate (R00372, EC 2.6.1.44). Catalysed by alanine-glyoxylate transaminase / (R)-3-amino-2-methylpropionate-pyruvate transaminase: agxt2 (131528318); alanine-glyoxylate transaminase / serine-glyoxylate transaminase / serine-pyruvate transaminase: agxtb (131532526), agxta (131542756).
- Alternative to step 5: Glyoxylate => Glycine. L-Alanine + Glyoxylate <=> Pyruvate + Glycine (R00369, EC 2.6.1.44). Catalysed by alanine-glyoxylate transaminase / (R)-3-amino-2-methylpropionate-pyruvate transaminase: agxt2; alanine-glyoxylate transaminase / serine-glyoxylate transaminase / serine-pyruvate transaminase: agxtb, agxta.
6. Glycine <=> L-Serine. 5,10-Methylenetetrahydrofolate + Glycine + H2O <=> Tetrahydrofolate + L-Serine (R00945, EC 2.1.2.1). Catalysed by glycine hydroxymethyltransferase: shmt1 (131536424), shmt2 (131542619).
7. L-Serine + Glyoxylate <=> Hydroxypyruvate + Glycine (R00588, EC 2.6.1.45). Catalysed by alanine-glyoxylate transaminase / serine-glyoxylate transaminase / serine-pyruvate transaminase: agxtb, agxta.
8. Hydroxypyruvate <=> D-Glycerate. D-Glycerate + NAD+ <=> Hydroxypyruvate + NADH + H+ (R01388, EC 1.1.1.81). Catalysed by glyoxylate/hydroxypyruvate reductase: grhprb (131536897), grhpra (131553106). Alternatively: D-Glycerate + NADP+ <=> Hydroxypyruvate + NADPH + H+ (R01392, EC 1.1.1.79, 1.1.1.81). Catalysed by glyoxylate/hydroxypyruvate reductase: grhprb, grhpra.
9. D-Glycerate <=> 3-Phospho-D-glycerate. Reaction R01514. No gene is listed for this step.
10. From the product of step 7: Glycine <=> Ammonia. Glycine + Tetrahydrofolate + NAD+ <=> 5,10-Methylenetetrahydrofolate + Ammonia + CO2 + NADH + H+ (R01221, EC 1.4.1.27). Catalysed by glycine cleavage system P protein (glycine dehydrogenase): gldc (131540732); dihydrolipoyl dehydrogenase: dldh (131534905); glycine cleavage system T protein (aminomethyltransferase): amt (131545406); glycine cleavage system H protein: gcsha (131524643), gcshb (131544518).

## Ornithine-ammonia cycle (module M00978, partly present)
1. Ammonia <=> L-Glutamine. ATP + L-Glutamate + Ammonia <=> ADP + Orthophosphate + L-Glutamine (R00253, EC 6.3.1.2). Catalysed by glutamine synthetase: 131529190, glula (131531313), glulb (131542070).
2. L-Glutamine <=> Carbamoyl phosphate. 2 ATP + L-Glutamine + HCO3- + H2O <=> 2 ADP + Orthophosphate + L-Glutamate + Carbamoyl phosphate (R00575, EC 6.3.5.5). Catalysed by carbamoyl-phosphate synthase / aspartate carbamoyltransferase / dihydroorotase: cad (131526920).
3. Carbamoyl phosphate <=> L-Citrulline. Carbamoyl phosphate + L-Ornithine <=> Orthophosphate + L-Citrulline (R01398, EC 2.1.3.3). Catalysed by ornithine carbamoyltransferase: otc (131547204).
4. L-Citrulline <=> N-(L-Arginino)succinate. ATP + L-Citrulline + L-Aspartate <=> AMP + Diphosphate + N-(L-Arginino)succinate (R01954, EC 6.3.4.5). Catalysed by argininosuccinate synthase: ass1 (131541739).
5. N-(L-Arginino)succinate <=> L-Arginine. N-(L-Arginino)succinate <=> Fumarate + L-Arginine (R01086, EC 4.3.2.1). Catalysed by argininosuccinate lyase: asl (131529271).
6. L-Arginine <=> CO2 + Ammonia. Reaction R13308. No gene is listed for this step.

## Glyoxylate cycle (module M00012, partly present)
1. Acetyl-CoA + Oxaloacetate <=> Citrate. Citrate + CoA <=> Acetyl-CoA + H2O + Oxaloacetate (R00351, EC 2.3.3.1). Catalysed by citrate synthase: cs (131531802).
2. Citrate <=> cis-Aconitate. Citrate <=> cis-Aconitate + H2O (R01325, EC 4.2.1.3). Catalysed by aconitate hydratase: aco1 (131544478), aco2 (131551424).
3. cis-Aconitate <=> Isocitrate. Isocitrate <=> cis-Aconitate + H2O (R01900, EC 4.2.1.3). Catalysed by aconitate hydratase: aco1, aco2.
4. Isocitrate <=> Glyoxylate. Reaction R00479. No gene is listed for this step.
5. Acetyl-CoA + Glyoxylate => (S)-Malate. Reaction R00472 or R00473 then R10612. No gene is listed for this step.
6. (S)-Malate <=> Oxaloacetate. (S)-Malate + NAD+ <=> Oxaloacetate + NADH + H+ (R00342, EC 1.1.1.37). Catalysed by malate dehydrogenase: mdh1ab (131522771), mdh1aa (131548512); malate dehydrogenase: mdh2 (131548215).

## C10-C20 isoprenoid biosynthesis, bacteria (module M00364, partly present)
1. Dimethylallyl diphosphate + Isopentenyl diphosphate <=> Geranyl diphosphate. Dimethylallyl diphosphate + Isopentenyl diphosphate <=> Diphosphate + Geranyl diphosphate (R01658, EC 2.5.1.1). Catalysed by geranylgeranyl diphosphate synthase, type III: ggps1 (131552568).
2. Geranyl diphosphate + Isopentenyl diphosphate <=> trans,trans-Farnesyl diphosphate. Geranyl diphosphate + Isopentenyl diphosphate <=> Diphosphate + trans,trans-Farnesyl diphosphate (R02003, EC 2.5.1.10). Catalysed by geranylgeranyl diphosphate synthase, type III: ggps1.
3. trans,trans-Farnesyl diphosphate + Isopentenyl diphosphate <=> Geranylgeranyl diphosphate. trans,trans-Farnesyl diphosphate + Isopentenyl diphosphate <=> Diphosphate + Geranylgeranyl diphosphate (R02061, EC 2.5.1.29). Catalysed by geranylgeranyl diphosphate synthase, type III: ggps1.

## Further reactions
- Obtusifoliol <=> 4alpha-Methyl-5alpha-ergosta-8,14,24(28)-trien-3beta-ol. Obtusifoliol + 3 [Reduced NADPH---hemoprotein reductase] + 3 Oxygen <=> 4alpha-Methyl-5alpha-ergosta-8,14,24(28)-trien-3beta-ol + Formate + 3 [Oxidized NADPH---hemoprotein reductase] + 4 H2O (R05731, EC 1.14.14.154). Catalysed by sterol 14alpha-demethylase: cyp51a1.
- 4alpha-Methyl-5alpha-ergosta-8,14,24(28)-trien-3beta-ol <=> 4alpha-Methylfecosterol. 4alpha-Methyl-5alpha-ergosta-8,14,24(28)-trien-3beta-ol + NADPH + H+ <=> 4alpha-Methylfecosterol + NADP+ (R07483, EC 1.3.1.70). Catalysed by Delta14-sterol reductase: tm7sf2.
- 4alpha-Methylfecosterol <=> 24-Methylenelophenol (R07484, EC 5.3.3.5). Catalysed by cholestenol Delta-isomerase: ebp (131532609).
- Delta7-Avenasterol <=> 5-Dehydroavenasterol. Delta7-Avenasterol + 2 Ferrocytochrome b5 + Oxygen + 2 H+ <=> 5-Dehydroavenasterol + 2 Ferricytochrome b5 + 2 H2O (R07486, EC 1.14.19.20). Catalysed by Delta7-sterol 5-desaturase: sc5d.
- 5-Dehydroavenasterol <=> Isofucosterol (R07487, EC 1.3.1.21). Catalysed by 7-dehydrocholesterol reductase: dhcr7 (131544128).
- Isofucosterol <=> beta-Sitosterol. Isofucosterol + NADPH + H+ <=> beta-Sitosterol + NADP+ (R07488, EC 1.3.1.-). Catalysed by Delta24-sterol reductase: dhcr24 (131526528).
- 5-Dehydroepisterol <=> 24-Methylenecholesterol (R07492, EC 1.3.1.21). Catalysed by 7-dehydrocholesterol reductase: dhcr7.
- 24-Methylenecholesterol <=> Campesterol. 24-Methylenecholesterol + NADPH + H+ <=> Campesterol + NADP+ (R07493, EC 1.3.1.-). Catalysed by Delta24-sterol reductase: dhcr24.
- OPC8-CoA <=> trans-2-Enoyl-OPC8-CoA. OPC8-CoA + FAD <=> trans-2-Enoyl-OPC8-CoA + FADH2 (R07888, EC 1.3.3.6). Catalysed by acyl-CoA oxidase: acox1 (131541891), acox3 (131544612).
- 3-Oxo-OPC8-CoA <=> OPC6-CoA. OPC6-CoA + Acetyl-CoA <=> CoA + 3-Oxo-OPC8-CoA (R07891, EC 2.3.1.16). Catalysed by acetyl-CoA acyltransferase 1: acaa1.
- OPC6-CoA <=> trans-2-Enoyl-OPC6-CoA. OPC6-CoA + FAD <=> trans-2-Enoyl-OPC6-CoA + FADH2 (R07892, EC 1.3.3.6). Catalysed by acyl-CoA oxidase: acox1, acox3.
- 3-Oxo-OPC6-CoA <=> OPC4-CoA. OPC4-CoA + Acetyl-CoA <=> CoA + 3-Oxo-OPC6-CoA (R07895, EC 2.3.1.16). Catalysed by acetyl-CoA acyltransferase 1: acaa1.
- OPC4-CoA <=> trans-2-Enoyl-OPC4-CoA. OPC4-CoA + FAD <=> trans-2-Enoyl-OPC4-CoA + FADH2 (R07896, EC 1.3.3.6). Catalysed by acyl-CoA oxidase: acox1, acox3.
- 3-Oxo-OPC4-CoA <=> (+)-7-Isojasmonic acid CoA. (+)-7-Isojasmonic acid CoA + Acetyl-CoA <=> CoA + 3-Oxo-OPC4-CoA (R07899, EC 2.3.1.16). Catalysed by acetyl-CoA acyltransferase 1: acaa1.
- 3-Methyl-2-oxobutanoic acid <=> L-Valine. L-Valine + 2-Oxoglutarate <=> 3-Methyl-2-oxobutanoic acid + L-Glutamate (R01214, EC 2.6.1.42). Catalysed by branched-chain amino acid aminotransferase: bcat2 (131535988), bcat1 (131539273).
- (S)-3-Methyl-2-oxopentanoic acid <=> L-Isoleucine. L-Isoleucine + 2-Oxoglutarate <=> (S)-3-Methyl-2-oxopentanoic acid + L-Glutamate (R02199, EC 2.6.1.42). Catalysed by branched-chain amino acid aminotransferase: bcat2, bcat1.
- L-Histidinol phosphate <=> L-Histidinol. L-Histidinol phosphate + H2O <=> L-Histidinol + Orthophosphate (R03013, EC 3.1.3.15). Catalysed by histidinol-phosphatase: 131523532.
- L-Glutamate <=> L-Glutamyl-tRNA(Glu). tRNA(Glu) + L-Glutamate + ATP <=> L-Glutamyl-tRNA(Glu) + Diphosphate + AMP (R05578, EC 6.1.1.17). Catalysed by glutamyl-tRNA synthetase: ears2 (131529527); bifunctional glutamyl/prolyl-tRNA synthetase: eprs1 (131523356).
- alpha-D-Sedoheptulopyranose 7-phosphate <=> 2-epi-5-epi-Valiolone. alpha-D-Sedoheptulopyranose 7-phosphate <=> 2-epi-5-epi-Valiolone + Orthophosphate (R10937, EC 4.2.3.152). Catalysed by 2-epi-5-epi-valiolone synthase: eevs (131542646).
- Riboflavin <=> FMN. ATP + Riboflavin <=> ADP + FMN (R00549, EC 2.7.1.26). Catalysed by riboflavin kinase: rfk (131546240).
- FMN <=> FAD. ATP + FMN <=> Diphosphate + FAD (R00161, EC 2.7.7.2). Catalysed by FAD synthetase: flad1 (131522591).
- 4-Hydroxybenzoate + all-trans-Polyprenyl diphosphate <=> 4-Hydroxy-3-polyprenylbenzoate. all-trans-Polyprenyl diphosphate + 4-Hydroxybenzoate <=> 4-Hydroxy-3-polyprenylbenzoate + Diphosphate (R05000, EC 2.5.1.39). Catalysed by 4-hydroxybenzoate polyprenyltransferase: coq2 (131540735).
- 2-Methoxy-6-all-trans-polyprenyl-1,4-benzoquinol <=> 5-Methoxy-2-methyl-3-(all-trans-polyprenyl)benzene-1,4-diol. S-Adenosyl-L-methionine + 2-Methoxy-6-all-trans-polyprenyl-1,4-benzoquinol <=> S-Adenosyl-L-homocysteine + 5-Methoxy-2-methyl-3-(all-trans-polyprenyl)benzene-1,4-diol (R09737, EC 2.1.1.201). Catalysed by 2-methoxy-6-polyprenyl-1,4-benzoquinol methylase: coq5 (131540689).
- 5-Methoxy-2-methyl-3-(all-trans-polyprenyl)benzene-1,4-diol <=> 3-Demethylubiquinol. 5-Methoxy-2-methyl-3-(all-trans-polyprenyl)benzene-1,4-diol + Reduced acceptor + Oxygen <=> 3-Demethylubiquinol + Acceptor + H2O (R12067, EC 1.14.99.60). Catalysed by 3-demethoxyubiquinol 3-hydroxylase: 131537718, coq7 (131542598).
- D-Fructose 6-phosphate <=> D-Mannose 6-phosphate. D-Mannose 6-phosphate <=> D-Fructose 6-phosphate (R00772, EC 5.3.1.8). Catalysed by mannose-6-phosphate isomerase: mpi (131534506).
- D-Mannose 6-phosphate <=> D-Mannose 1-phosphate (R01818, EC 5.4.2.8). Catalysed by phosphomannomutase: pmm1 (131536377), pmm2 (131536765).
- D-Mannose 1-phosphate <=> GDP-mannose. GTP + D-Mannose 1-phosphate <=> Diphosphate + GDP-mannose (R00885, EC 2.7.7.13). Catalysed by mannose-1-phosphate guanylyltransferase: gmppb (131530789), gmppab (131542388), gmppaa (131547584).
- L-Galactose <=> L-Galactono-1,4-lactone. L-Galactose + NAD+ <=> L-Galactono-1,4-lactone + NADH + H+ (R07675, EC 1.1.1.122). Catalysed by D-threo-aldose 1-dehydrogenase: hsd17b14 (131535990).
- L-Methionine <=> S-Adenosyl-L-methionine. Orthophosphate + Diphosphate + S-Adenosyl-L-methionine <=> ATP + L-Methionine + H2O (R00177, EC 2.5.1.6). Catalysed by S-adenosylmethionine synthetase: mat2b (131529393), mat2ab (131540857), mat2aa (131548261), mat2al (131548515), mat1a (131552205).
- L-Tryptophan <=> Tryptamine. L-Tryptophan <=> Tryptamine + CO2 (R00685, EC 4.1.1.105, 4.1.1.28). Catalysed by aromatic-L-amino-acid/L-tryptophan decarboxylase: ddc (131521795).
- Amylose <=> Starch (R02110, EC 2.4.1.18). Catalysed by 1,4-alpha-glucan branching enzyme: gbe1b (131520701), gbe1a (131548741).
- L-Aspartate <=> beta-Alanine. L-Aspartate <=> beta-Alanine + CO2 (R00489, EC 4.1.1.11, 4.1.1.15). Catalysed by glutamate decarboxylase: gad3 (131526183), gad2 (131533679), gad1b (131543083), gad1a (131547427); sulfinoalanine decarboxylase / aspartate 1-decarboxylase: csad (131531546).
- dTDP-glucose <=> dTDP-4-oxo-6-deoxy-D-glucose. dTDP-glucose <=> dTDP-4-oxo-6-deoxy-D-glucose + H2O (R06513, EC 4.2.1.46). Catalysed by dTDP-glucose 4,6-dehydratase: 131542588.
- Phenylpyruvate <=> L-Phenylalanine. L-Phenylalanine + 2-Oxoglutarate <=> Phenylpyruvate + L-Glutamate (R00694, EC 2.6.1.1, 2.6.1.5). Catalysed by tyrosine aminotransferase: tat (131524299); aspartate aminotransferase, cytoplasmic: got1l1 (131546349), got1 (131552672); aspartate aminotransferase, mitochondrial: got2a (131524887), got2b (131544357).
- 24-Methylenecholesterol <=> 24-epi-Campesterol. 24-Methylenecholesterol + NADPH + H+ <=> 24-epi-Campesterol + NADP+ (R11096, EC 1.3.1.-). Catalysed by Delta24-sterol reductase: dhcr24.
- trans,trans-Farnesyl diphosphate <=> ditrans,polycis-Polyprenyl diphosphate. trans,trans-Farnesyl diphosphate + n Isopentenyl diphosphate <=> ditrans,polycis-Polyprenyl diphosphate + n Diphosphate (R05556, EC 2.5.1.87). Catalysed by ditrans,polycis-polyprenyl diphosphate synthase: dhdds (131521807); dehydrodolichyl diphosphate syntase complex subunit NUS1: nus1 (131527689).
- trans,trans-Farnesyl diphosphate <=> all-trans-Decaprenyl diphosphate. trans,trans-Farnesyl diphosphate + 7 Isopentenyl diphosphate <=> all-trans-Decaprenyl diphosphate + 7 Diphosphate (R09249, EC 2.5.1.91). Catalysed by decaprenyl-diphosphate synthase subunit 1: pdss1 (131533146); decaprenyl-diphosphate synthase subunit 2: pdss2 (131552827).
- trans,trans-Farnesyl diphosphate <=> S-Farnesyl protein. trans,trans-Farnesyl diphosphate + Protein-cysteine <=> S-Farnesyl protein + Diphosphate (R09844, EC 2.5.1.58). Catalysed by protein farnesyltransferase subunit beta: fntb (131527676); protein farnesyltransferase/geranylgeranyltransferase type-1 subunit alpha: fnta (131553940).
- S-Farnesyl protein <=> Protein C-terminal S-farnesyl-L-cysteine. S-Farnesyl protein + H2O <=> Protein C-terminal S-farnesyl-L-cysteine + Peptide (R09845, EC 3.4.24.84). Catalysed by STE24 endopeptidase: zmpste24 (131522847); intramembrane prenyl-peptidase: 131529090, rce1a (131543421).
- Protein C-terminal S-farnesyl-L-cysteine <=> Protein C-terminal S-farnesyl-L-cysteine methyl ester. S-Adenosyl-L-methionine + Protein C-terminal S-farnesyl-L-cysteine <=> S-Adenosyl-L-homocysteine + Protein C-terminal S-farnesyl-L-cysteine methyl ester (R04496, EC 2.1.1.100). Catalysed by protein-S-isoprenylcysteine O-methyltransferase: icmt (131532014).
- Farnesylcysteine <=> 2-trans,6-trans-Farnesal. Farnesylcysteine + Oxygen + H2O <=> 2-trans,6-trans-Farnesal + L-Cysteine + Hydrogen peroxide (R09562, EC 1.8.3.5, 1.8.3.6). Catalysed by prenylcysteine oxidase / farnesylcysteine lyase: pcyox1 (131548437).
- Lanosterol <=> 4,4-Dimethyl-5alpha-cholesta-8,14,24-trien-3beta-ol. Lanosterol + 6 Reduced ferredoxin + 6 H+ + 3 Oxygen <=> 4,4-Dimethyl-5alpha-cholesta-8,14,24-trien-3beta-ol + Formate + 6 Oxidized ferredoxin + 4 H2O (R12323, EC 1.14.15.36). Catalysed by sterol 14alpha-demethylase: cyp51a1.
- Zymosterol <=> 5alpha-Cholest-8-en-3beta-ol. Zymosterol + NADPH + H+ <=> 5alpha-Cholest-8-en-3beta-ol + NADP+ (R07498, EC 1.3.1.72). Catalysed by Delta24-sterol reductase: dhcr24.
- Acyl-carrier protein + Malonyl-CoA <=> Malonyl-[acyl-carrier protein]. Malonyl-CoA + Acyl-carrier protein <=> CoA + Malonyl-[acyl-carrier protein] (R01626, EC 2.3.1.39). Catalysed by [acyl-carrier-protein] S-malonyltransferase: mcat (131539664).
- Acetyl-CoA + Oxaloacetate <=> Citrate. ATP + Citrate + CoA <=> ADP + Orthophosphate + Acetyl-CoA + Oxaloacetate (R00352, EC 2.3.3.8). Catalysed by ATP citrate (pro-S)-lyase: aclya (131537731), aclyb (131550649).
- Acetyl-CoA <=> Malonyl-CoA. ATP + Acetyl-CoA + HCO3- <=> ADP + Orthophosphate + Malonyl-CoA (R00742, EC 6.4.1.2). Catalysed by acetyl-CoA carboxylase / biotin carboxylase 2: acacb (131541304); acetyl-CoA carboxylase / biotin carboxylase 1: acaca (131541380).
- Acetaldehyde <=> Acetate. Acetaldehyde + NAD+ + H2O <=> Acetate + NADH + H+ (R00710, EC 1.2.1.3). Catalysed by aldehyde dehydrogenase (NAD+): aldh3a2a (131520501), aldh3a1 (131520502), aldh3a2b (131528443), aldh16a1 (131537282), 131541617; aldehyde dehydrogenase family 9 member A1: aldh9a1b (131526279), aldh9a1a.1 (131545954); aldehyde dehydrogenase family 7 member A1: aldh7a1 (131547733).
- Acetate <=> Acetyl-CoA. ATP + Acetate + CoA <=> AMP + Diphosphate + Acetyl-CoA (R00235, EC 6.2.1.1). Catalysed by acetyl-CoA synthetase: acss1 (131523704), acss2l (131526218), acss2 (131532063).
- Propanoyl-CoA + Acetyl-CoA <=> 2-Methylacetoacetyl-CoA. Propanoyl-CoA + Acetyl-CoA <=> CoA + 2-Methylacetoacetyl-CoA (R00927, EC 2.3.1.16). Catalysed by acetyl-CoA acyltransferase 2: acaa2; acetyl-CoA acyltransferase: hadhb; acetyl-CoA acyltransferase 1: acaa1.
- cis-beta-D-Glucosyl-2-hydroxycinnamate <=> cis-2-Hydroxycinnamate. cis-beta-D-Glucosyl-2-hydroxycinnamate + H2O <=> cis-2-Hydroxycinnamate + D-Glucose (R04998, EC 3.2.1.21). Catalysed by beta-glucosidase: gba3 (131544937).
- Acetaldehyde <=> Acetate. Acetaldehyde + NADP+ + H2O <=> Acetate + NADPH + H+ (R00711, EC 1.2.1.5). Catalysed by aldehyde dehydrogenase (NAD(P)+): aldh3b1 (131536416).
- Very-long-chain acyl-CoA + Malonyl-CoA <=> Very-long-chain 3-oxoacyl-CoA. Very-long-chain acyl-CoA + Malonyl-CoA <=> Very-long-chain 3-oxoacyl-CoA + CO2 + CoA (R10825, EC 2.3.1.199). Catalysed by elongation of very long chain fatty acids protein 6: elovl6l (131551685), elovl6 (131553565); elongation of very long chain fatty acids protein 2: elovl2 (131533704); elongation of very long chain fatty acids protein 5: elovl5 (131552800); elongation of very long chain fatty acids protein 1: elovl1a (131529289), elovl1b (131549290); elongation of very long chain fatty acids protein 4: elovl4a (131522207), elovl4b (131531954), elovl8b (131545524), elovl8a (131552936); elongation of very long chain fatty acids protein 7: elovl7a (131545681), elovl7b (131548187).
- Malonyl-CoA <=> Dodecanoyl-[acyl-carrier protein]. Malonyl-CoA + Acetyl-CoA <=> Dodecanoyl-[acyl-carrier protein] (R11671). Catalysed by [acyl-carrier-protein] S-malonyltransferase: mcat.
- 4-Hydroxybenzoate + all-trans-Nonaprenyl diphosphate <=> 3-Nonaprenyl-4-hydroxybenzoate. all-trans-Nonaprenyl diphosphate + 4-Hydroxybenzoate <=> Diphosphate + 3-Nonaprenyl-4-hydroxybenzoate (R07273, EC 2.5.1.39). Catalysed by 4-hydroxybenzoate polyprenyltransferase: coq2.
- (9Z,12Z,15Z)-Octadecatrienoic acid <=> Stearidonic acid. (9Z,12Z,15Z)-Octadecatrienoic acid + Reduced acceptor + Oxygen <=> Stearidonic acid + Acceptor + 2 H2O (R07861, EC 1.14.19.-). Catalysed by acyl-CoA 6-desaturase (Delta-6 desaturase): fads2 (131534870).
- L-Aspartate <=> Oxaloacetate. L-Aspartate + 2-Oxoglutarate <=> Oxaloacetate + L-Glutamate (R00355, EC 2.6.1.1). Catalysed by aspartate aminotransferase, cytoplasmic: got1l1, got1; aspartate aminotransferase, mitochondrial: got2a, got2b.
- Pyruvate <=> Phosphoenolpyruvate. ATP + Pyruvate <=> ADP + Phosphoenolpyruvate (R00200, EC 2.7.1.40). Catalysed by pyruvate kinase: pklr (131521330), pkma (131524713), pkmb (131534528).
